Phenylalanine, tyrosine and tryptophan biosynthesis in an organism or community that the file does not name
Subsystem of 251226_iABA974_updated_ETC (AzizBenA/iABA974_SoF1_GEM), a genome-scale metabolic model of an organism or community that the file does not name. It holds 3 reactions and 3 genes.
The model file names no subsystems; reactions are grouped by the subsystem or pathway that their identifiers have in BiGG, VMH, KEGG or MetaCyc, so a group may be only a fragment of its pathway.

1. Anthranilate synthase 2, EC 4.1.3.27
   Chorismate + Ammonium -> Anthranilate + H2O + H+ + Pyruvate  (cytosol)
   Genes: AAFOLC_14980 or (AAFOLC_14975 and AAFOLC_14980)
   KEGG R00985; MetaNetX MNXR95844

2. L-Arogenate hydro-lyase, EC 4.2.1.51, 4.2.1.91
   L-Arogenate -> CO2 + H2O + L-Phenylalanine  (cytosol)
   Genes: AAFOLC_03595
   Rhea 12536, 12537; KEGG R00691; MetaNetX MNXR95958

3. Phenylalanine racemase
   L-Phenylalanine <-> D-phenylalanine  (cytosol)